One subsystem of AGORA2 Streptococcus agalactiae GB00911, a genome-scale metabolic model of Streptococcus agalactiae GB00911, version 2.01: 467 reactions and 136 genes (part 3 of 3).

304. beta-glucuronidase reaction product export Nisoldipine (M5)
   Nisoldipine (M5) [cytosol] => Nisoldipine (M5) [extracellular space]

305. Glucuronate transport in via proton symport Norverapamil Glucuronide
   H+ [extracellular space] + Norverapamil Glucuronide [extracellular space] => H+ [cytosol] + Norverapamil Glucuronide [cytosol]

306. beta-glucuronidase reaction product export Norverapamil
   Norverapamil [cytosol] => Norverapamil [extracellular space]

307. Glucuronate transport in via proton symport N-Hydroxylated Phenacetin Glucuronide
   N-Hydroxylated Phenacetin Glucuronide [extracellular space] + H+ [extracellular space] => N-Hydroxylated Phenacetin Glucuronide [cytosol] + H+ [cytosol]

308. beta-glucuronidase reaction product export N-Hydroxylated Phenacetin
   N-Hydroxylated Phenacetin [cytosol] => N-Hydroxylated Phenacetin [extracellular space]

309. O2 transport in via diffusion
   O2 [extracellular space] => O2 [cytosol]

310. Glucuronate transport in via proton symport O-Desmethylepigalantamine Glucuronide
   H+ [extracellular space] + O-Desmethylepigalantamine Glucuronide [extracellular space] => H+ [cytosol] + O-Desmethylepigalantamine Glucuronide [cytosol]

311. beta-glucuronidase reaction product export O-Desmethylepigalantamine
   O-Desmethylepigalantamine [cytosol] => O-Desmethylepigalantamine [extracellular space]

312. Glucuronate transport in via proton symport O-Desmethylgalantamine Glucuronide
   H+ [extracellular space] + O-Desmethylgalantamine Glucuronide [extracellular space] => H+ [cytosol] + O-Desmethylgalantamine Glucuronide [cytosol]

313. beta-glucuronidase reaction product export O-Desmethylgalantamine
   O-Desmethylgalantamine [cytosol] => O-Desmethylgalantamine [extracellular space]

314. Glucuronate transport in via proton symport Etravarine Monohydroxylated Glucuronide (M7)
   H+ [extracellular space] + Etravarine Monohydroxylated Glucuronide (M7) [extracellular space] => H+ [cytosol] + Etravarine Monohydroxylated Glucuronide (M7) [cytosol]

315. beta-glucuronidase reaction product export Etravarine Monohydroxylated (M1  M2  M3)
   Etravarine Monohydroxylated (M1, M2, M3) [cytosol] => Etravarine Monohydroxylated (M1, M2, M3) [extracellular space]

316. Glucuronate transport in via proton symport Phenobarbital O-Glucuronide
   H+ [extracellular space] + Phenobarbital O-Glucuronide [extracellular space] => H+ [cytosol] + Phenobarbital O-Glucuronide [cytosol]

317. beta-glucuronidase reaction product export P-Hydroxyphenobarbital
   P-Hydroxyphenobarbital [cytosol] => P-Hydroxyphenobarbital [extracellular space]

318. L-phenylalanine reversible transport via proton symport
   H+ [extracellular space] + L-phenylalanine [extracellular space] <=> H+ [cytosol] + L-phenylalanine [cytosol]
   MetaNetX MNXR29122

319. Glucuronate transport in via proton symport 3-(3-Hydroxyphenyl)Propionate Glucuronide
   H+ [extracellular space] + 3-(3-Hydroxyphenyl)Propionate Glucuronide [extracellular space] => H+ [cytosol] + 3-(3-Hydroxyphenyl)Propionate Glucuronide [cytosol]

320. beta-glucuronidase reaction product export 3-(3-hydroxyphenyl)propionate
   p-hydroxyphenylpropionic acid [cytosol] => p-hydroxyphenylpropionic acid [extracellular space]

321. Glucuronate transport in via proton symport Phenacetin Glucuronide
   H+ [extracellular space] + Phenacetin Glucuronide [extracellular space] => H+ [cytosol] + Phenacetin Glucuronide [cytosol]

322. phosphate transport via ABC system, EC 3.6.3.27
   ATP [cytosol] + H2O [cytosol] + phosphate [extracellular space] => ADP [cytosol] + H+ [cytosol] + 2 phosphate [cytosol]
   Genes: (SAG0356_RS112775 or SAG0356_RS115120) and (SAG0356_RS115115 or SAG0356_RS112770) and (SAG0356_RS112765 or SAG0356_RS115110) and (SAG0356_RS112760 or SAG0356_RS115105 or SAG0356_RS115100)
   MetaNetX MNXR4293

323. Pantothenate transport via ECF transporter
   ATP [cytosol] + H2O [cytosol] + (R)-Pantothenate [extracellular space] => ADP [cytosol] + H+ [cytosol] + phosphate [cytosol] + (R)-Pantothenate [cytosol]

324. Glucuronate transport in via proton symport Probenecid Acyl Beta-D-Glucuronide
   H+ [extracellular space] + Probenecid Acyl Beta-D-Glucuronide [extracellular space] => H+ [cytosol] + Probenecid Acyl Beta-D-Glucuronide [cytosol]

325. beta-glucuronidase reaction product export Probenecid
   Probenecid [cytosol] => Probenecid [extracellular space]

326. Glucuronate transport in via proton symport Prontosil Glucuronide
   H+ [extracellular space] + Prontosil Glucuronide [extracellular space] => H+ [cytosol] + Prontosil Glucuronide [cytosol]

327. beta-glucuronidase reaction product export Prontosil
   Prontosil [cytosol] => Prontosil [extracellular space]

328. Glucuronate transport in via proton symport Propranolol Glucuronide
   H+ [extracellular space] + Propranolol Glucuronide [extracellular space] => H+ [cytosol] + Propranolol Glucuronide [cytosol]

329. beta-glucuronidase reaction product export Propranolol
   Propranolol [cytosol] => Propranolol [extracellular space]

330. L-proline transport via ABC system
   ATP [cytosol] + H2O [cytosol] + L-proline [extracellular space] => ADP [cytosol] + H+ [cytosol] + phosphate [cytosol] + L-proline [cytosol]
   Genes: SAG0356_RS116260 or SAG0356_RS0110435
   MetaNetX MNXR4453

331. Glucuronate transport in via proton symport Paroxetine Mii Glucuronide
   H+ [extracellular space] + Paroxetine Mii Glucuronide [extracellular space] => H+ [cytosol] + Paroxetine Mii Glucuronide [cytosol]

332. beta-glucuronidase reaction product export Paroxetine Mii
   Paroxetine Mii [cytosol] => Paroxetine Mii [extracellular space]

333. Glucuronate transport in via proton symport Paroxetine Mi Glucuronide
   H+ [extracellular space] + Paroxetine Mi Glucuronide [extracellular space] => H+ [cytosol] + Paroxetine Mi Glucuronide [cytosol]

334. beta-glucuronidase reaction product export Paroxetine Mi
   Paroxetine Mi [cytosol] => Paroxetine Mi [extracellular space]

335. Putrescine-ABC transport, EC 3.6.3.31
   ATP [cytosol] + H2O [cytosol] + Putrescine [extracellular space] => ADP [cytosol] + H+ [cytosol] + phosphate [cytosol] + Putrescine [cytosol]
   Genes: unknown gene and SAG0356_RS115595 and unknown gene and SAG0356_RS115585 and unknown gene and SAG0356_RS115590 and SAG0356_RS115600
   MetaNetX MNXR29076

336. Glucuronate transport in via proton symport pitavastatin-glucuronide
   H+ [extracellular space] + pitavastatin-glucuronide [extracellular space] => H+ [cytosol] + pitavastatin-glucuronide [cytosol]

337. beta-glucuronidase reaction product export pitavastatin
   pitavastatin [cytosol] => pitavastatin [extracellular space]

338. Glucuronate transport in via proton symport pravastatin glucuronide
   H+ [extracellular space] + pravastatin glucuronide [extracellular space] => H+ [cytosol] + pravastatin glucuronide [cytosol]

339. beta-glucuronidase reaction product export pravastatin
   pravastatin [cytosol] => pravastatin [extracellular space]

340. Ubiquinone-8 uptake via ABC transporter
   ATP [cytosol] + H2O [cytosol] + Ubiquinone-8 [extracellular space] => ADP [cytosol] + H+ [cytosol] + phosphate [cytosol] + Ubiquinone-8 [cytosol]

341. Glucuronate transport in via proton symport Lactam N-Glucuronide Of R406
   H+ [extracellular space] + Lactam N-Glucuronide Of R406 [extracellular space] => H+ [cytosol] + Lactam N-Glucuronide Of R406 [cytosol]

342. beta-glucuronidase reaction product export R406
   R406 [cytosol] => R406 [extracellular space]

343. Glucuronate transport in via proton symport Glucuronide R529
   H+ [extracellular space] + Glucuronide R529 [extracellular space] => H+ [cytosol] + Glucuronide R529 [cytosol]

344. beta-glucuronidase reaction product export R529
   R529 [cytosol] => R529 [extracellular space]

345. beta-glucuronidase reaction product export regorafenib
   Regorafenib [cytosol] => Regorafenib [extracellular space]

346. Glucuronate transport in via proton symport Repaglinide Acyl-Beta-D-Glucuronide
   H+ [extracellular space] + Repaglinide Acyl-Beta-D-Glucuronide [extracellular space] => H+ [cytosol] + Repaglinide Acyl-Beta-D-Glucuronide [cytosol]

347. beta-glucuronidase reaction product export Repaglinide
   Repaglinide [cytosol] => Repaglinide [extracellular space]

348. riboflavin transport in via proton symport reversible
   H+ [extracellular space] + Riboflavin [extracellular space] <=> H+ [cytosol] + Riboflavin [cytosol]
   Genes: SAG0356_RS118540
   MetaNetX MNXR4624

349. Glucuronate transport in via proton symport SKF 104557 Carbamyl Glucuronide
   H+ [extracellular space] + SKF 104557 Carbamyl Glucuronide [extracellular space] => H+ [cytosol] + SKF 104557 Carbamyl Glucuronide [cytosol]

350. beta-glucuronidase reaction product export SKF 104557  (N-Despropyl Ropinirole)
   SKF 104557 (N-Despropyl Ropinirole) [cytosol] => SKF 104557 (N-Despropyl Ropinirole) [extracellular space]

351. Glucuronate transport in via proton symport SKF 96990 Glucuronide
   H+ [extracellular space] + SKF 96990 Glucuronide [extracellular space] => H+ [cytosol] + SKF 96990 Glucuronide [cytosol]

352. beta-glucuronidase reaction product export SKF 96990
   SKF 96990 [cytosol] => SKF 96990 [extracellular space]

353. Glucuronate transport in via proton symport SKF 89124 Glucuronide
   H+ [extracellular space] + SKF 89124 Glucuronide [extracellular space] => H+ [cytosol] + SKF 89124 Glucuronide [cytosol]

354. beta-glucuronidase reaction product export Hydroxy Ropinirole
   Hydroxy Ropinirole [cytosol] => Hydroxy Ropinirole [extracellular space]

355. Glucuronate transport in via proton symport rosuvastatin-glucuronide
   H+ [extracellular space] + rosuvastatin-glucuronide [extracellular space] => H+ [cytosol] + rosuvastatin-glucuronide [cytosol]

356. beta-glucuronidase reaction product export rosuvastatin
   rosuvastatin [cytosol] => rosuvastatin [extracellular space]

357. Glucuronate transport in via proton symport R-6-Hydroxywarfarin Glucuronate
   R-6-Hydroxywarfarin Glucuronate [extracellular space] + H+ [extracellular space] => R-6-Hydroxywarfarin Glucuronate [cytosol] + H+ [cytosol]

358. beta-glucuronidase reaction product export R-6-Hydroxywarfarin
   R-6-Hydroxywarfarin [cytosol] => R-6-Hydroxywarfarin [extracellular space]

359. Glucuronate transport in via proton symport R-7-Hydroxy Warfarin Glucuronate
   R-7-Hydroxy Warfarin Glucuronate [extracellular space] + H+ [extracellular space] => R-7-Hydroxy Warfarin Glucuronate [cytosol] + H+ [cytosol]

360. beta-glucuronidase reaction product export R-7-Hydroxywarfarin
   R-7-Hydroxywarfarin [cytosol] => R-7-Hydroxywarfarin [extracellular space]

361. Glucuronate transport in via proton symport R-8-Hydroxywarfarin Glucuronate
   R-8-Hydroxywarfarin Glucuronate [extracellular space] + H+ [extracellular space] => R-8-Hydroxywarfarin Glucuronate [cytosol] + H+ [cytosol]

362. beta-glucuronidase reaction product export R-8-Hydroxywarfarin
   R-8-Hydroxywarfarin [cytosol] => R-8-Hydroxywarfarin [extracellular space]

363. salicin transport via PEP:Pyr PTS
   Phosphoenolpyruvate [cytosol] + Salicin [extracellular space] => Pyruvate [cytosol] + Salicin 6-phosphate [cytosol]
   Genes: SAG0356_RS119240 and (SAG0356_RS119085 or SAG0356_RS113430) and (SAG0356_RS119085 or SAG0356_RS113430) and unknown gene and (SAG0356_RS113430 or SAG0356_RS119085)
   MetaNetX MNXR55898

364. D sorbitol transport via PEPPyr PTS
   Phosphoenolpyruvate [cytosol] + D-glucitol [extracellular space] => Pyruvate [cytosol] + D-Sorbitol 6-phosphate [cytosol]
   Genes: unknown genes and SAG0356_RS119240
   MetaNetX MNXR4785

365. beta-glucuronidase reaction product export Sb-611855 (Intermediate Of M3)
   Sb-611855 (Intermediate Of M3) [cytosol] => Sb-611855 (Intermediate Of M3) [extracellular space]

366. beta-glucuronidase reaction product export Sb_Y (Intermediate Of M4)
   Sb_Y (Intermediate Of M4) [cytosol] => Sb_Y (Intermediate Of M4) [extracellular space]

367. Glucuronate transport in via proton symport SCH 488128
   H+ [extracellular space] + SCH 488128 [extracellular space] => H+ [cytosol] + SCH 488128 [cytosol]

368. Glucuronate transport in via proton symport SCH 57871 Glucuronide
   H+ [extracellular space] + SCH 57871 Glucuronide [extracellular space] => H+ [cytosol] + SCH 57871 Glucuronide [cytosol]

369. beta-glucuronidase reaction product export SCH 57871
   SCH 57871 [cytosol] => SCH 57871 [extracellular space]

370. L-serine reversible transport via proton symport
   H+ [extracellular space] + L-serine [extracellular space] <=> H+ [cytosol] + L-serine [cytosol]
   MetaNetX MNXR104352

371. Glucuronate transport in via proton symport Nw 1689 Acyl Glucuronide
   H+ [extracellular space] + Nw 1689 Acyl Glucuronide [extracellular space] => H+ [cytosol] + Nw 1689 Acyl Glucuronide [cytosol]

372. beta-glucuronidase reaction product export Nw 1689 (N-Dealkylated Safinamide)
   Nw 1689 (N-Dealkylated Safinamide) [cytosol] => Nw 1689 (N-Dealkylated Safinamide) [extracellular space]

373. Glucuronate transport in via proton symport Sulfathiazole Glucuronide
   H+ [extracellular space] + Sulfathiazole Glucuronide [extracellular space] => H+ [cytosol] + Sulfathiazole Glucuronide [cytosol]

374. beta-glucuronidase reaction product export Sulfathiazole
   Sulfathiazole [cytosol] => Sulfathiazole [extracellular space]

375. Glucuronate transport in via proton symport simvastatin-acyl-glucuronide
   H+ [extracellular space] + simvastatin-acyl-glucuronide [extracellular space] => H+ [cytosol] + simvastatin-acyl-glucuronide [cytosol]

376. Glucuronate transport in via proton symport 2-Sulfamoylacetylphenol Glucuronide
   H+ [extracellular space] + 2-Sulfamoylacetylphenol Glucuronide [extracellular space] => H+ [cytosol] + 2-Sulfamoylacetylphenol Glucuronide [cytosol]

377. beta-glucuronidase reaction product export 2-Sulfamoylacetylphenol
   2-Sulfamoylacetylphenol [cytosol] => 2-Sulfamoylacetylphenol [extracellular space]

378. beta-glucuronidase reaction product export simvastatin dihydroxy acid form
   simvastatin dihydroxy acid form [cytosol] => simvastatin dihydroxy acid form [extracellular space]

379. Glucuronate transport in via proton symport SN38 glucuronide
   H+ [extracellular space] + SN38 glucuronide [extracellular space] => H+ [cytosol] + SN38 glucuronide [cytosol]

380. beta-glucuronidase reaction product export SN-38 (active metabolite of irinotecan)
   SN-38 [cytosol] => SN-38 [extracellular space]

381. sulfate transport in via proton symport
   H+ [extracellular space] + sulfate [extracellular space] <=> H+ [cytosol] + sulfate [cytosol]
   MetaNetX MNXR4870

382. spermidine transport via ABC system, EC 3.6.3.31
   ATP [cytosol] + H2O [cytosol] + Spermidine [extracellular space] => ADP [cytosol] + H+ [cytosol] + phosphate [cytosol] + Spermidine [cytosol]
   Genes: unknown genes and SAG0356_RS115585 and SAG0356_RS115595 and SAG0356_RS115600 and SAG0356_RS115590 and unknown gene
   MetaNetX MNXR29075

383. Glucuronate transport in via proton symport Sulfinpyrazone Glucuronide
   H+ [extracellular space] + Sulfinpyrazone Glucuronide [extracellular space] => H+ [cytosol] + Sulfinpyrazone Glucuronide [cytosol]

384. Glucuronate transport in via proton symport Sulfinpyrazone Sulfone Glucuronide
   H+ [extracellular space] + Sulfinpyrazone Sulfone Glucuronide [extracellular space] => H+ [cytosol] + Sulfinpyrazone Sulfone Glucuronide [cytosol]

385. beta-glucuronidase reaction product export Sulfinpyrazone Sulfone
   Sulfinpyrazone Sulfone [cytosol] => Sulfinpyrazone Sulfone [extracellular space]

386. beta-glucuronidase reaction product export Sulfinpyrazone
   Sulfinpyrazone [cytosol] => Sulfinpyrazone [extracellular space]

387. Glucuronate transport in via proton symport Sitagliptin M3 (Ether Glucuronide Conjugate Of A Hydroxylated Derivative)
   H+ [extracellular space] + Sitagliptin M3 (Ether Glucuronide Conjugate Of A Hydroxylated Derivative) [extracellular space] => H+ [cytosol] + Sitagliptin M3 (Ether Glucuronide Conjugate Of A Hydroxylated Derivative) [cytosol]

388. Glucuronate transport in via proton symport Sitagliptin M4 (N-Carbomyl Glucuronide Conjugate)
   H+ [extracellular space] + Sitagliptin M4 (N-Carbomyl Glucuronide Conjugate) [extracellular space] => H+ [cytosol] + Sitagliptin M4 (N-Carbomyl Glucuronide Conjugate) [cytosol]

389. beta-glucuronidase reaction product export Sitagliptin
   Sitagliptin [cytosol] => Sitagliptin [extracellular space]

390. Succinate transport via diffusion
   Succinate [cytosol] <=> Succinate [extracellular space]

391. sucrose transport via PEP:Pyr PTS, EC 2.7.1.69
   Phosphoenolpyruvate [cytosol] + Sucrose [extracellular space] => Pyruvate [cytosol] + Sucrose 6-phosphate [cytosol]
   Genes: unknown gene and SAG0356_RS116880 and SAG0356_RS119240 and SAG0356_RS116880
   MetaNetX MNXR4963

392. Glucuronate transport in via proton symport S-4-Hydroxywarfarin Glucuronate
   S-4-Hydroxywarfarin Glucuronate [extracellular space] + H+ [extracellular space] => S-4-Hydroxywarfarin Glucuronate [cytosol] + H+ [cytosol]

393. beta-glucuronidase reaction product export S-4-Hydroxywarfarin
   S-4-Hydroxywarfarin [cytosol] => S-4-Hydroxywarfarin [extracellular space]

394. Glucuronate transport in via proton symport S-6-Hydroxywarfarin Glucuronate
   S-6-Hydroxywarfarin Glucuronate [extracellular space] + H+ [extracellular space] => S-6-Hydroxywarfarin Glucuronate [cytosol] + H+ [cytosol]

395. beta-glucuronidase reaction product export S-6-Hydroxywarfarin
   S-6-Hydroxywarfarin [cytosol] => S-6-Hydroxywarfarin [extracellular space]

396. Glucuronate transport in via proton symport N-(2-Methyl-3-Chlorophenyl)-Anthranilic Acid
   H+ [extracellular space] + N-(2-Methyl-3-Chlorophenyl)-Anthranilic Acid [extracellular space] => H+ [cytosol] + N-(2-Methyl-3-Chlorophenyl)-Anthranilic Acid [cytosol]

397. Glucuronate transport in via proton symport Troglitazone Glucuronide
   H+ [extracellular space] + Troglitazone Glucuronide [extracellular space] => H+ [cytosol] + Troglitazone Glucuronide [cytosol]

398. beta-glucuronidase reaction product export Troglitazone
   Troglitazone [cytosol] => Troglitazone [extracellular space]

399. thiamine transport via ABC system
   ATP [cytosol] + H2O [cytosol] + Thiamin [extracellular space] => ADP [cytosol] + H+ [cytosol] + phosphate [cytosol] + Thiamin [cytosol]
   Genes: 1154947.3.244.peg
   MetaNetX MNXR5051

400. L-threonine reversible transport via proton symport
   H+ [extracellular space] + L-threonine [extracellular space] <=> H+ [cytosol] + L-threonine [cytosol]
   MetaNetX MNXR5067

401. beta-glucuronidase reaction product export thiomethyl-sulphoxide-conjugate-acetaminophen
   thiomethyl-sulphoxide-conjugate-acetaminophen [cytosol] => thiomethyl-sulphoxide-conjugate-acetaminophen [extracellular space]

402. beta-glucuronidase reaction product export Tolfenamic Acid 1A
   Tolfenamic Acid 1A [cytosol] => Tolfenamic Acid 1A [extracellular space]

403. beta-glucuronidase reaction product export Tolfenamic Acid 1B
   Tolfenamic Acid 1B [cytosol] => Tolfenamic Acid 1B [extracellular space]

404. beta-glucuronidase reaction product export Tolfenamic Acid 1X
   Tolfenamic Acid 1X [cytosol] => Tolfenamic Acid 1X [extracellular space]

405. beta-glucuronidase reaction product export Tolfenamic Acid 2A
   Tolfenamic Acid 2A [cytosol] => Tolfenamic Acid 2A [extracellular space]

406. beta-glucuronidase reaction product export Tolfenamic Acid 2
   Tolfenamic Acid 2 [cytosol] => Tolfenamic Acid 2 [extracellular space]

407. beta-glucuronidase reaction product export Tolfenamic Acid 3
   Tolfenamic Acid 3 [cytosol] => Tolfenamic Acid 3 [extracellular space]

408. beta-glucuronidase reaction product export Tolfenamic Acid 4
   Tolfenamic Acid 4 [cytosol] => Tolfenamic Acid 4 [extracellular space]

409. Glucuronate transport in via proton symport N-(2-Hydroxymethyl-3-Chlorophenyl)-Anthranilic Acid
   H+ [extracellular space] + N-(2-Hydroxymethyl-3-Chlorophenyl)-Anthranilic Acid [extracellular space] => H+ [cytosol] + N-(2-Hydroxymethyl-3-Chlorophenyl)-Anthranilic Acid [cytosol]

410. Glucuronate transport in via proton symport N-(2-Hydroxymethyl-3-Chloro-4-Hydroxyphenyl)-Anthranilic Acid
   H+ [extracellular space] + N-(2-Hydroxymethyl-3-Chloro-4-Hydroxyphenyl)-Anthranilic Acid [extracellular space] => H+ [cytosol] + N-(2-Hydroxymethyl-3-Chloro-4-Hydroxyphenyl)-Anthranilic Acid [cytosol]

411. Glucuronate transport in via proton symport N-(2-Formyl-3-Chlorophenyl) Anthranilic Acid
   H+ [extracellular space] + N-(2-Formyl-3-Chlorophenyl) Anthranilic Acid [extracellular space] => H+ [cytosol] + N-(2-Formyl-3-Chlorophenyl) Anthranilic Acid [cytosol]

412. Glucuronate transport in via proton symport Tolfenamic Acid M4A
   H+ [extracellular space] + Tolfenamic Acid M4A [extracellular space] => H+ [cytosol] + Tolfenamic Acid M4A [cytosol]

413. Glucuronate transport in via proton symport N-(2-Methyl-3- Chloro-4-Hydroxyphenyl)-Anthranilic Acid
   H+ [extracellular space] + N-(2-Methyl-3- Chloro-4-Hydroxyphenyl)-Anthranilic Acid [extracellular space] => H+ [cytosol] + N-(2-Methyl-3- Chloro-4-Hydroxyphenyl)-Anthranilic Acid [cytosol]

414. Glucuronate transport in via proton symport Tolfenamic Acid M5A
   H+ [extracellular space] + Tolfenamic Acid M5A [extracellular space] => H+ [cytosol] + Tolfenamic Acid M5A [cytosol]

415. Glucuronate transport in via proton symport Tolfenamic Acid M5B
   H+ [extracellular space] + Tolfenamic Acid M5B [extracellular space] => H+ [cytosol] + Tolfenamic Acid M5B [cytosol]

416. Glucuronate transport in via proton symport N-(2-Carboxy-3-Chlorophenyl)-Anthranilic Acid
   H+ [extracellular space] + N-(2-Carboxy-3-Chlorophenyl)-Anthranilic Acid [extracellular space] => H+ [cytosol] + N-(2-Carboxy-3-Chlorophenyl)-Anthranilic Acid [cytosol]

417. Glucuronate transport in via proton symport N-(2-Methyl-3-Chloro-4-Metoxyphenyl)-Anthranilic Acid
   H+ [extracellular space] + N-(2-Methyl-3-Chloro-4-Metoxyphenyl)-Anthranilic Acid [extracellular space] => H+ [cytosol] + N-(2-Methyl-3-Chloro-4-Metoxyphenyl)-Anthranilic Acid [cytosol]

418. beta-glucuronidase reaction product export Tolfenamic Acid
   Tolfenamic Acid [cytosol] => Tolfenamic Acid [extracellular space]

419. Glucuronate transport in via proton symport Telmisartan Glucuronide
   H+ [extracellular space] + Telmisartan Glucuronide [extracellular space] => H+ [cytosol] + Telmisartan Glucuronide [cytosol]

420. beta-glucuronidase reaction product export Telmisartan
   Telmisartan [cytosol] => Telmisartan [extracellular space]

421. beta-glucuronidase reaction product export thiomethyl-conjugate-acetaminophen
   thiomethyl-conjugate-acetaminophen [cytosol] => thiomethyl-conjugate-acetaminophen [extracellular space]

422. Glucuronate transport in via proton symport Tolcapone N-Acetyl Amino Glucuronide
   H+ [extracellular space] + Tolcapone N-Acetyl Amino Glucuronide [extracellular space] => H+ [cytosol] + Tolcapone N-Acetyl Amino Glucuronide [cytosol]

423. beta-glucuronidase reaction product export Tolcapone N-Acetyl Amino Metabolite
   Tolcapone N-Acetyl Amino Metabolite [cytosol] => Tolcapone N-Acetyl Amino Metabolite [extracellular space]

424. Glucuronate transport in via proton symport Tolcapone Amine Glucuronide
   H+ [extracellular space] + Tolcapone Amine Glucuronide [extracellular space] => H+ [cytosol] + Tolcapone Amine Glucuronide [cytosol]

425. beta-glucuronidase reaction product export Tolcapone Amine Derivative
   Tolcapone Amine Derivative [cytosol] => Tolcapone Amine Derivative [extracellular space]

426. Glucuronate transport in via proton symport Tolcapone 3-Beta-D-Glucuronide
   H+ [extracellular space] + Tolcapone 3-Beta-D-Glucuronide [extracellular space] => H+ [cytosol] + Tolcapone 3-Beta-D-Glucuronide [cytosol]

427. beta-glucuronidase reaction product export Tolcapone?è
   Tolcapone [cytosol] => Tolcapone [extracellular space]

428. beta-glucuronidase reaction product export Tempol Hydroxylamine
   Tempol Hydroxylamine [cytosol] => Tempol Hydroxylamine [extracellular space]

429. Glucuronate transport in via proton symport Tempol 1-O-Glucuronide And 4-O-Glucoside
   H+ [extracellular space] + Tempol 1-O-Glucuronide And 4-O-Glucoside [extracellular space] => H+ [cytosol] + Tempol 1-O-Glucuronide And 4-O-Glucoside [cytosol]

430. Glucuronate transport in via proton symport Tempol 4-O-Glucuronide
   H+ [extracellular space] + Tempol 4-O-Glucuronide [extracellular space] => H+ [cytosol] + Tempol 4-O-Glucuronide [cytosol]

431. beta-glucuronidase reaction product export Tempol 4-O-Glucoside
   Tempol 4-O-Glucoside [cytosol] => Tempol 4-O-Glucoside [extracellular space]

432. trehalose transport via PEP:Pyr PTS, EC 2.7.1.69
   Phosphoenolpyruvate [cytosol] + Trehalose [extracellular space] => Pyruvate [cytosol] + alpha,alpha-Trehalose 6-phosphate [cytosol]
   Genes: unknown gene and SAG0356_RS113745 and SAG0356_RS119240 and SAG0356_RS113745
   MetaNetX MNXR5126

433. L-tryptophan reversible transport via proton symport
   H+ [extracellular space] + L-tryptophan [extracellular space] <=> H+ [cytosol] + L-tryptophan [cytosol]
   MetaNetX MNXR5145

434. Glucuronate transport in via proton symport thiomethyl-sulphoxide-acetaminophen-glucuronide
   H+ [extracellular space] + thiomethyl-sulphoxide-acetaminophen-glucuronide [extracellular space] => H+ [cytosol] + thiomethyl-sulphoxide-acetaminophen-glucuronide [cytosol]

435. L-tyrosine reversible transport via proton symport
   H+ [extracellular space] + L-tyrosine [extracellular space] <=> H+ [cytosol] + L-tyrosine [cytosol]
   MetaNetX MNXR5180

436. uracil transport in via proton symport
   H+ [extracellular space] + uracil [extracellular space] => H+ [cytosol] + uracil [cytosol]
   Genes: SAG0356_RS115745 or WP_000174081.1

437. L-valine transport via ABC system
   ATP [cytosol] + H2O [cytosol] + L-valine [extracellular space] => ADP [cytosol] + H+ [cytosol] + phosphate [cytosol] + L-valine [cytosol]
   Genes: 1154947.3.618_24.peg or 1154947.3.619_25.peg or 1154947.3.620_26.peg or 1154947.3.621_23.peg or 1154947.3.622_22.peg
   MetaNetX MNXR5322

438. L-Valine Transport via Diffusion (Extracellular to Cytosol)
   L-valine [extracellular space] <=> L-valine [cytosol]
   Genes: 1154947.3.1466_29.peg
   MetaNetX MNXR105190

439. L valine transport in via proton symport
   H+ [extracellular space] + L-valine [extracellular space] => H+ [cytosol] + L-valine [cytosol]
   Genes: SAG0356_RS117130 or SAG0356_RS117495

440. L-Valine Transport in via Sodium Symport
   Sodium [extracellular space] + L-valine [extracellular space] => Sodium [cytosol] + L-valine [cytosol]
   Genes: 1154947.3.673_27.peg
   MetaNetX MNXR105189

441. xanthine transport in via proton symport
   H+ [extracellular space] + Xanthine [extracellular space] => H+ [cytosol] + Xanthine [cytosol]
   Genes: 1154947.3.1011.peg

442. Major Facilitator(MFS) TCDB:2.A.1.14.6
   Chloride [extracellular space] <=> Chloride [cytosol]
   Genes: SAG0356_RS111205 or SAG0356_RS115930
   MetaNetX MNXR1218

443. 7-Aminoclonazepam transport, reversible, hypothetical reaction
   7-Aminoclonazepam [extracellular space] <=> 7-Aminoclonazepam [cytosol]

444. 7-Amino Nitrozepam transport, reversible, hypothetical reaction
   7-Amino Nitrozepam [extracellular space] <=> 7-Amino Nitrozepam [cytosol]

445. Clonazepam transport, reversible, hypothetical reaction
   Clonazepam [extracellular space] <=> Clonazepam [cytosol]

446. Transport of 1,4-Dihydroxy-2-naphthoate, hypothetical reaction
   1,4-Dihydroxy-2-naphthoate [extracellular space] <=> 1,4-Dihydroxy-2-naphthoate [cytosol]

447. Nitrosochloramphenicol transport, reversible, hypothetical reaction
   Nitrosochloramphenicol [extracellular space] <=> Nitrosochloramphenicol [cytosol]

448. Nitrazepam transport, reversible, hypothetical reaction
   Nitrazepam, Benzalin, Neozepam [extracellular space] <=> Nitrazepam, Benzalin, Neozepam [cytosol]

449. cadmium transport out via antiport, reversible
   Cadmium [cytosol] + H+ [extracellular space] + potassium [extracellular space] <=> Cadmium [extracellular space] + H+ [cytosol] + potassium [cytosol]
   Genes: SAG0356_RS117795
   MetaNetX MNXR79902

450. potassium transport via uniport reversible (facilitated diffusion)
   potassium [extracellular space] <=> potassium [cytosol]
   MetaNetX MNXR3189

451. potassium proton antiporter irreversible
   H+ [extracellular space] + potassium [cytosol] => H+ [cytosol] + potassium [extracellular space]
   Genes: (SAG0356_RS117345 or SAG0356_RS117160) or (SAG0356_RS117350 or SAG0356_RS117155)

452. Zinc transport out via antiport
   H+ [extracellular space] + potassium [extracellular space] + Zinc [cytosol] <=> H+ [cytosol] + potassium [cytosol] + Zinc [extracellular space]
   Genes: SAG0356_RS117795
   MetaNetX MNXR27629

453. zinc transport via ABC system, EC 3.6.3.5
   ATP [cytosol] + H2O [cytosol] + Zinc [extracellular space] => ADP [cytosol] + H+ [cytosol] + phosphate [cytosol] + Zinc [cytosol]
   Genes: SAG0356_RS113920 and SAG0356_RS113915 and unknown gene
   MetaNetX MNXR5385

454. beta-glucuronidase reaction product export Chloramphenicol
   Chloramphenicol [cytosol] => Chloramphenicol [extracellular space]

455. Chloramphenicol transport, reversible, hypothetical reaction
   Chloramphenicol [extracellular space] <=> Chloramphenicol [cytosol]

456. Copper transport via ABC system, EC 3.6.3.4
   ATP [cytosol] + Cu2+ [extracellular space] + H2O [cytosol] => ADP [cytosol] + Cu2+ [cytosol] + H+ [cytosol] + phosphate [cytosol]
   Genes: SAG0356_RS118050
   MetaNetX MNXR19990

457. Copper export via ATPase, EC 3.6.3, 3.6.3.4
   ATP [cytosol] + Cu2+ [cytosol] + H2O [cytosol] => ADP [cytosol] + Cu2+ [extracellular space] + H+ [cytosol] + phosphate [cytosol]
   Genes: SAG0356_RS118050
   MetaNetX MNXR19990

458. Glucuronate transport in via proton symport Hesperetin 3-O-Glucuronide (Aglycone Of Hesperidin)
   H+ [extracellular space] + Hesperetin 3-O-Glucuronide (Aglycone Of Hesperidin) [extracellular space] => H+ [cytosol] + Hesperetin 3-O-Glucuronide (Aglycone Of Hesperidin) [cytosol]

459. beta-glucuronidase reaction product export Hesperetin 3-O-Glucuronide (Aglycone Of Hesperidin)
   Hesperetin 3-O-Glucuronide (Aglycone Of Hesperidin) [cytosol] => Hesperetin 3-O-Glucuronide (Aglycone Of Hesperidin) [extracellular space]

460. Glucuronate transport in via proton symport Hesperetin 7-O-Glucuronide (Aglycone Of Hesperidin)
   H+ [extracellular space] + Hesperetin 7-O-Glucuronide (Aglycone Of Hesperidin) [extracellular space] => H+ [cytosol] + Hesperetin 7-O-Glucuronide (Aglycone Of Hesperidin) [cytosol]

461. beta-glucuronidase reaction product export Hesperetin 7-O-Glucuronide (Aglycone Of Hesperidin)
   Hesperetin 7-O-Glucuronide (Aglycone Of Hesperidin) [cytosol] => Hesperetin 7-O-Glucuronide (Aglycone Of Hesperidin) [extracellular space]

462. magnesium transport via ABC system, EC 3.6.3.2
   ATP [cytosol] + H2O [cytosol] + magnesium [extracellular space] => ADP [cytosol] + H+ [cytosol] + magnesium [cytosol] + phosphate [cytosol]
   MetaNetX MNXR3513

463. magnesium transport in/out via permease (no H+)
   magnesium [cytosol] <=> magnesium [extracellular space]
   Genes: (QOR44_RS04195 [WP_000634649.1] or WP_000812121.1) or (SAG0356_RS0110345 or SAG0356_RS110755 or SAG0356_RS116785)
   MetaNetX MNXR3516

464. D-ribose transport out via ABC system
   ATP [cytosol] + H2O [cytosol] + D-ribose [cytosol] => ADP [cytosol] + H+ [cytosol] + phosphate [cytosol] + D-ribose [extracellular space]
   Genes: SAG0356_RS118330 and SAG0356_RS118340 and SAG0356_RS118345 and SAG0356_RS118335
   MetaNetX MNXR69860

465. D-ribose transport via ABC system, EC 3.6.3.17
   ATP [cytosol] + H2O [cytosol] + D-ribose [extracellular space] => ADP [cytosol] + H+ [cytosol] + phosphate [cytosol] + D-ribose [cytosol]
   Genes: SAG0356_RS118340 and SAG0356_RS118345 and SAG0356_RS118335 and SAG0356_RS118330
   MetaNetX MNXR69860

466. Glucuronate transport in via proton symport N-(2-Methyl-3-Chloro-5-Hydroxyphenyl)-Anthranilic Acid
   H+ [extracellular space] + N-(2-Methyl-3-Chloro-5-Hydroxyphenyl)-Anthranilic Acid [extracellular space] => H+ [cytosol] + N-(2-Methyl-3-Chloro-5-Hydroxyphenyl)-Anthranilic Acid [cytosol]

467. beta-glucuronidase reaction product export N-(2-Methyl-3-Chloro-5-Hydroxyphenyl)-Anthranilic Acid
   N-(2-Methyl-3-Chloro-5-Hydroxyphenyl)-Anthranilic Acid [cytosol] => N-(2-Methyl-3-Chloro-5-Hydroxyphenyl)-Anthranilic Acid [extracellular space]

Subsystem: Transport, extracellular